Reactions with no subsystem in an organism or community that the file does not name
Subsystem of 1208_or_mb1_mdr_rdr_dp_mb2_lib_bz_fix (JorgeAEP/JorgeEspejel_MasterThesis), a genome-scale metabolic model of an organism or community that the file does not name. It holds 24 reactions and 13 genes.

reaction | equation | compartment | EC | gene rule | PMID
Aryl alcohol dehydrogenase | H+ + NADH + Phenylacetaldehyde <=> NAD+ + Phenylethyl alcohol | cytosol | - | GJPKOK_03010 | -
Phosphoadenylyl selenate reductase  thioredoxin | 3'-Phosphoadenylylselenate + Reduced thioredoxin => 2 H+ + Adenosine 3',5'-bisphosphate + Selenite + Oxidized thioredoxin | cytosol | - | GJPKOK_00146 or GJPKOK_01185 | -
Alcohol dehydrogenase  forward rxn  ethanol   acetaldehyde | Ethanol + Pyrroloquinoline-quinone => Acetaldehyde + Reduced pyrroloquinoline-quinone | periplasm | - | - | -
Anthranilate synthase (NH3) | Chorismate + Ammonia => Anthranilate + H2O + Pyruvate | cytosol | - | GJPKOK_00114 | -
Pyruvate acetaldehydetransferase (decarboxylating) | 2 H+ + Pyruvate + Thiamine diphosphate => 2-(alpha-Hydroxyethyl)thiamine diphosphate + CO2 | cytosol | - | GJPKOK_03111 | -
2-aceto-2-hydroxybutanoate synthase | 2-(alpha-Hydroxyethyl)thiamine diphosphate + 2-Oxobutanoate => (S)-2-Aceto-2-hydroxybutanoate + H+ + Thiamine diphosphate | cytosol | - | GJPKOK_03111 | -
PDC | 2-(alpha-Hydroxyethyl)thiamine diphosphate <=> Acetaldehyde + Thiamine diphosphate | cytosol | - | - | -
Biomass reaction | 0.000223 10-Formyltetrahydrofolate + 0.513689 L-Alanine + 0.000223 S-Adenosyl-L-methionine + 0.295792 L-Arginine + 0.241055 L-Asparagine + 0.241055 L-Aspartate + 54.1248 ATP + 0.005205 Calcium + 0.005205 Chloride + 0.000576 CoA + 0.0001 Co2+ + 0.133508 CTP + 0.000709 Copper + 0.09158 L-Cysteine + 0.026166 DATP + 0.027017 DCTP + 0.027017 DGTP + 0.026166 DTTP + 0.000223 FAD + 0.006715 Fe2+ + 0.007808 Iron (Fe3+) + 0.26316 L-Glutamine + 0.26316 L-Glutamate + 0.612638 Glycine + 0.001 Glycerol teichoic acid n45 unlinked unsubstituted + 0.001 Glycerol teichoic acid n45 unlinked D ala substituted + 0.001 Glycerol teichoic acid n45 unlinked glucose substituted + 0.215096 GTP + 48.6015 H2O + 0.094738 L-Histidine + 0.290529 L-Isoleucine + 0.195193 Potassium + 0.450531 L-Leucine + 5e-05 Lipoteichoic acid n24 linked glucose substituted + 5e-05 Lipoteichoic acid n24 linked N acetyl D glucosamine + 5e-05 Lipoteichoic acid n24 linked D alanine substituted + 5e-05 Lipoteichoic acid n24 linked unsubstituted + 0.343161 L-Lysine + 0.153686 L-Methionine + 0.008675 Magnesium + 0.000223 5,10-Methylenetetrahydrofolate + 0.000691 Manganese + 0.0001 Menaquinol 8 + 0.001831 NAD+ + 0.000447 NADP+ + 0.01 Peptidoglycan subunit of Bacillus subtilis + 0.185265 L-Phenylalanine + 0.221055 L-Proline + 0.000223 Pyridoxal 5'-phosphate + 0.000223 Riboflavin + 0.215792 L-Serine + 0.004338 Sulfate + 0.000223 5,6,7,8-Tetrahydrofolate + 0.000223 Thiamine diphosphate + 0.253687 L-Threonine + 0.056843 L-Tryptophan + 0.137896 L-Tyrosine + 0.144104 UTP + 0.423162 L-Valine + 0.000341 Zinc => 53.95 ADP + 53.95 H+ + 53.9457 Phosphate + 0.773903 Diphosphate | cytosol | - | - | -
Acetolactate synthase | 2-(alpha-Hydroxyethyl)thiamine diphosphate + Pyruvate => (S)-2-Acetolactate + H+ + Thiamine diphosphate | cytosol | - | GJPKOK_03111 | -
L-asparaginase | L-Asparagine + H2O => L-Aspartate + H+ + Ammonia | cytosol | - | GJPKOK_00772 | -
L-aspartate oxidase (deaminating; oxaloacetate) | L-Aspartate + H2O + O2 => Hydrogen peroxide + H+ + Ammonia + Oxaloacetate | cytosol | - | GJPKOK_01716 | -
Catalase  periplasm | 2 Hydrogen peroxide => 2 H2O + O2 | periplasm | - | GJPKOK_01174 | -
Glutamine synthetase | ATP + L-Glutamate + Ammonia => ADP + L-Glutamine + Phosphate | cytosol | - | GJPKOK_02417 | -
Glutaredoxin reductase | Glutaredoxin (oxidized) + 2 Reduced glutathione => Glutaredoxin (reduced) + Oxidized glutathione | cytosol | 1.8.4.2 | - | -
Carboxylic acid dissociation | H+ + Bicarbonate <=> Carbonic acid | cytosol | - | none (spontaneous) | -
2--hydroxyphenylacetate hydroxylase | 2-Hydroxyphenylacetate + H+ + NADH + O2 => H2O + Homogentisate + NAD+ | cytosol | - | - | -
2C-methyl-D-erythritol 2,4 cyclodiphosphate dehydratase (FRDX) | 2-C-methyl-D-erythritol 2,4-cyclodiphosphate + Reduced ferredoxin + H+ <=> Oxidized ferredoxin + 1-hydroxy-2-methyl-2-(E)-butenyl 4-diphosphate + H2O | cytosol | - | - | -
MTAM_1 | 5-Formyltetrahydrofolate + H+ <=> H2O + 5,10-Methenyltetrahydrofolate | cytosol | - | - | -
NADH peroxidase | Hydrogen peroxide + H+ + NADH => 2 H2O + NAD+ | cytosol | 1.11.1.1 | GJPKOK_03654 | -
NADH oxidase | H+ + NADH + O2 => Hydrogen peroxide + NAD+ | cytosol | 1.6.3.1, 1.6.3.3 | GJPKOK_03928 | -
Naphthoate synthase a | H+ + O-Succinylbenzoyl-CoA => 1,4-Dihydroxy-2-naphthoyl-CoA + H2O | cytosol | - | GJPKOK_00623 | -
Naphthoate synthase b | 1,4-Dihydroxy-2-naphthoyl-CoA + H2O => CoA + 1,4-Dihydroxy-2-naphthoate + H+ | cytosol | - | - | -
L-phenylalanine oxidoreductase (decarboxylating) | O2 + L-Phenylalanine => CO2 + H2O + 2 Phenylacetamide | cytosol | - | - | -
Amidase | H2O + 2 Phenylacetamide => H+ + Ammonia + Phenylacetic acid | cytosol | - | GJPKOK_03929 | -

Genes: GJPKOK_03010, GJPKOK_03111, GJPKOK_00146, GJPKOK_01185, GJPKOK_03929, GJPKOK_00114, GJPKOK_00772, GJPKOK_01716, GJPKOK_01174, GJPKOK_02417, GJPKOK_03654, GJPKOK_03928, GJPKOK_00623